Transport, Inner Membrane in Achromobacter xylosoxidans (part 2 of 2)
Subsystem of Achromobacter xylosoxidans GCA_016728825.1 (cristalzucsd/Achromobacter_xylosoxidans), a genome-scale metabolic model of Achromobacter xylosoxidans. It holds 259 reactions and 214 genes.
The model file names no subsystems; reactions are grouped by the subsystem or pathway that their identifiers have in BiGG, VMH, KEGG or MetaCyc, so a group may be only a fragment of its pathway.

reaction | equation | compartment | EC | gene rule | PMID
2-Acyl-sn-glycero-3-phosphoethanolamine (n-C18:1) transporter via facilitated diffusion (periplasm) | 2-Acyl-sn-glycero-3-phosphoethanolamine (n-C18:1) [periplasm] → 2-Acyl-sn-glycero-3-phosphoethanolamine (n-C18:1) [cytoplasm] | several | - | G_QQV16410__46__1 | -
2-Acyl-sn-glycero-3-phosphoglycerol (n-C12:0) transporter via facilitated diffusion (periplasm) | 2-Acyl-sn-glycero-3-phosphoglycerol (n-C12:0) [periplasm] → 2-Acyl-sn-glycero-3-phosphoglycerol (n-C12:0) [cytoplasm] | several | - | G_QQV16410__46__1 | -
2-Acyl-sn-glycero-3-phosphatidate (n-C18:1) transporter via facilitated diffusion (periplasm) | 2-octadec-11-enoyl-sn-glycerol 3-phosphate [periplasm] → 2-octadec-11-enoyl-sn-glycerol 3-phosphate [cytoplasm] | several | - | G_QQV16410__46__1 | -
2-Acyl-sn-glycero-3-phosphatidate (n-C16:1) transporter via facilitated diffusion (periplasm) | 2-hexadec-9-enoyl-sn-glycerol 3-phosphate [periplasm] → 2-hexadec-9-enoyl-sn-glycerol 3-phosphate [cytoplasm] | several | - | G_QQV16410__46__1 | -
2-Acyl-sn-glycero-3-phosphoethanolamine (n-C16:1) transporter via facilitated diffusion (periplasm) | 2-Acyl-sn-glycero-3-phosphoethanolamine (n-C16:1) [periplasm] → 2-Acyl-sn-glycero-3-phosphoethanolamine (n-C16:1) [cytoplasm] | several | - | G_QQV16410__46__1 | -
2-Acyl-sn-glycero-3-phosphoethanolamine (n-C14:1) transporter via facilitated diffusion (periplasm) | 2-Acyl-sn-glycero-3-phosphoethanolamine (n-C14:1) [periplasm] → 2-Acyl-sn-glycero-3-phosphoethanolamine (n-C14:1) [cytoplasm] | several | - | G_QQV16410__46__1 | -
2-Acyl-sn-glycero-3-phosphoethanolamine (n-C18:0) transporter via facilitated diffusion (periplasm) | 2-Acyl-sn-glycero-3-phosphoethanolamine (n-C18:0) [periplasm] → 2-Acyl-sn-glycero-3-phosphoethanolamine (n-C18:0) [cytoplasm] | several | - | G_QQV16410__46__1 | -
2-Acyl-sn-glycero-3-phosphoethanolamine (n-C16:0) transporter via facilitated diffusion (periplasm) | 2-Acyl-sn-glycero-3-phosphoethanolamine (n-C16:0) [periplasm] → 2-Acyl-sn-glycero-3-phosphoethanolamine (n-C16:0) [cytoplasm] | several | - | G_QQV16410__46__1 | -
2-Acyl-sn-glycero-3-phosphoethanolamine (n-C14:0) transporter via facilitated diffusion (periplasm) | 2-Acyl-sn-glycero-3-phosphoethanolamine (n-C14:0) [periplasm] → 2-Acyl-sn-glycero-3-phosphoethanolamine (n-C14:0) [cytoplasm] | several | - | G_QQV16410__46__1 | -
2-Acyl-sn-glycero-3-phosphoglycerol (n-C16:0) transporter via facilitated diffusion (periplasm) | 2-Acyl-sn-glycero-3-phosphoglycerol (n-C16:0) [periplasm] → 2-Acyl-sn-glycero-3-phosphoglycerol (n-C16:0) [cytoplasm] | several | - | G_QQV16410__46__1 | -
2-Acyl-sn-glycero-3-phosphoglycerol (n-C14:0) transporter via facilitated diffusion (periplasm) | 2-Acyl-sn-glycero-3-phosphoglycerol (n-C14:0) [periplasm] → 2-Acyl-sn-glycero-3-phosphoglycerol (n-C14:0) [cytoplasm] | several | - | G_QQV16410__46__1 | -
2-Acyl-sn-glycero-3-phosphoglycerol (n-C18:1) transporter via facilitated diffusion (periplasm) | 2-Acyl-sn-glycero-3-phosphoglycerol (n-C18:1) [periplasm] → 2-Acyl-sn-glycero-3-phosphoglycerol (n-C18:1) [cytoplasm] | several | - | G_QQV16410__46__1 | -
2-Acyl-sn-glycero-3-phosphoglycerol (n-C16:1) transporter via facilitated diffusion (periplasm) | 2-Acyl-sn-glycero-3-phosphoglycerol (n-C16:1) [periplasm] → 2-Acyl-sn-glycero-3-phosphoglycerol (n-C16:1) [cytoplasm] | several | - | G_QQV16410__46__1 | -
2-Acyl-sn-glycero-3-phosphoglycerol (n-C14:1) transporter via facilitated diffusion (periplasm) | 2-Acyl-sn-glycero-3-phosphoglycerol (n-C14:1) [periplasm] → 2-Acyl-sn-glycero-3-phosphoglycerol (n-C14:1) [cytoplasm] | several | - | G_QQV16410__46__1 | -
2-Acyl-sn-glycero-3-phosphoglycerol (n-C18:0) transporter via facilitated diffusion (periplasm) | 2-Acyl-sn-glycero-3-phosphoglycerol (n-C18:0) [periplasm] → 2-Acyl-sn-glycero-3-phosphoglycerol (n-C18:0) [cytoplasm] | several | - | G_QQV16410__46__1 | -
2-Acyl-sn-glycero-3-phosphatidate (n-C12:0) transporter via facilitated diffusion (periplasm) | 2-dodecanoyl-sn-glycerol 3-phosphate [periplasm] → 2-dodecanoyl-sn-glycerol 3-phosphate [cytoplasm] | several | - | G_QQV16410__46__1 | -
2-Acyl-sn-glycero-3-phosphoethanolamine (n-C12:0) transporter via facilitated diffusion (periplasm) | 2-Acyl-sn-glycero-3-phosphoethanolamine (n-C12:0) [periplasm] → 2-Acyl-sn-glycero-3-phosphoethanolamine (n-C12:0) [cytoplasm] | several | - | G_QQV16410__46__1 | -
Manganese (Mn+2) transport in via proton symport (periplasm) | H+ [periplasm] + Manganese [periplasm] → H+ [cytoplasm] + Manganese [cytoplasm] | several | - | G_QQV13029__46__1 | -
Xanthosine transport via proton symport (periplasm) | H+ [periplasm] + Xanthosine [periplasm] ⇌ H+ [cytoplasm] + Xanthosine [cytoplasm] | several | - | G_QQV15137__46__1 | -
L-galactonate transport via proton symport (periplasm) | H+ [periplasm] + L-Galactonate [periplasm] → H+ [cytoplasm] + L-Galactonate [cytoplasm] | several | - | G_QQV14507__46__1 | -
D-galactonate transport via proton symport (periplasm) | H+ [periplasm] + D-Galactonate [periplasm] → H+ [cytoplasm] + D-Galactonate [cytoplasm] | several | - | G_QQV14507__46__1 | -
D-glucarate transport via proton symport, reversible (periplasm) | H+ [periplasm] + D-Glucarate [periplasm] ⇌ H+ [cytoplasm] + D-Glucarate [cytoplasm] | several | - | G_QQV14507__46__1 | -
D-glycerate transport via proton symport, reversible (periplasm) | H+ [periplasm] + (R)-Glycerate [periplasm] ⇌ H+ [cytoplasm] + (R)-Glycerate [cytoplasm] | several | - | G_QQV14507__46__1 or G_QQV14507__46__1 | -
D-galactarte transport via proton symport, reversible (periplasm) | H+ [periplasm] + D-Galactarate [periplasm] ⇌ H+ [cytoplasm] + D-Galactarate [cytoplasm] | several | - | G_QQV14507__46__1 | -
Thiol:disulfide reductase (DsbC) | Fused thiol:disulfide interchange protein (reduced) [cytoplasm] + Protein disulfide isomerase II (oxidized) [periplasm] → Fused thiol:disulfide interchange protein (oxidized) [cytoplasm] + Protein disulfide isomerase II (reduced) [periplasm] | several | - | G_QQV15443__46__1 | -
L-ascorbate transport via PEP:Pyr PTS (periplasm) | Phosphoenolpyruvate [cytoplasm] + L-Ascorbate [periplasm] → L-ascorbate-6-phosphate [cytoplasm] + Pyruvate [cytoplasm] | several | - | G_QQV11446__46__1 | -
D-fructose transport via PEP:Pyr PTS (periplasm) | Phosphoenolpyruvate [cytoplasm] + D-Fructose [periplasm] → D-Fructose 1-phosphate [cytoplasm] + Pyruvate [cytoplasm] | several | - | G_QQV11446__46__1 and G_QQV11445__46__1 | -
2-O-alpha-mannosyl-D-glycerate transport via PEP:Pyr PTS (periplasm) | Phosphoenolpyruvate [cytoplasm] + 2(alpha-D-Mannosyl)-D-glycerate [periplasm] → 2(alpha-D-Mannosyl-6-phosphate)-D-glycerate [cytoplasm] + Pyruvate [cytoplasm] | several | - | G_QQV14794__46__1 and G_QQV11446__46__1 | -
Mannitol transport via PEP:Pyr PTS (periplasm) | Phosphoenolpyruvate [cytoplasm] + D-Mannitol [periplasm] → D-Mannitol 1-phosphate [cytoplasm] + Pyruvate [cytoplasm] | several | - | G_QQV11446__46__1 | -
D-glucose transport via PEP:Pyr PTS (periplasm) | Phosphoenolpyruvate [cytoplasm] + D-Glucose [periplasm] → D-Glucose 6-phosphate [cytoplasm] + Pyruvate [cytoplasm] | several | - | G_QQV11446__46__1 | -
N-acetylmuramate transport via PEP:Pyr PTS (periplasm) | Phosphoenolpyruvate [cytoplasm] + N-Acetylmuramate [periplasm] → N-acetylmuramate 6-phosphate [cytoplasm] + Pyruvate [cytoplasm] | several | - | G_QQV11446__46__1 | -
D-mannose transport via PEP:Pyr PTS (periplasm) | D-Mannose [periplasm] + Phosphoenolpyruvate [cytoplasm] → D-Mannose 6-phosphate [cytoplasm] + Pyruvate [cytoplasm] | several | - | G_QQV11446__46__1 | -
Maltose transport via PEP:Pyr PTS (periplasm) | Maltose [periplasm] + Phosphoenolpyruvate [cytoplasm] → Maltose 6'-phosphate [cytoplasm] + Pyruvate [cytoplasm] | several | - | G_QQV11446__46__1 | -
Fructose transport via PEP:Pyr PTS (f6p generating) (periplasm) | Phosphoenolpyruvate [cytoplasm] + D-Fructose [periplasm] → D-Fructose 6-phosphate [cytoplasm] + Pyruvate [cytoplasm] | several | - | G_QQV11446__46__1 | -
D-glucosamine transport via PEP:Pyr PTS (periplasm) | Phosphoenolpyruvate [cytoplasm] + D-Glucosamine [periplasm] → D-Glucosamine 6-phosphate [cytoplasm] + Pyruvate [cytoplasm] | several | - | G_QQV11446__46__1 | -
2-Deoxy-D-glucose transport via PEP:Pyr PTS (periplasm) | Phosphoenolpyruvate [cytoplasm] + 2 Deoxy D glucose [periplasm] → 2 Deoxy D glucose 6 phosphate [cytoplasm] + Pyruvate [cytoplasm] | several | - | G_QQV11446__46__1 | -
Arbutin transport via PEP:Pyr PTS (periplasm) | Phosphoenolpyruvate [cytoplasm] + Arbutin [periplasm] → Arbutin 6-phosphate [cytoplasm] + Pyruvate [cytoplasm] | several | - | G_QQV11446__46__1 | -
1,4-alpha-D-glucan transport via ABC system (periplasm) | 1,4-alpha-D-glucan [periplasm] + ATP [cytoplasm] + H2O [cytoplasm] → H+ [cytoplasm] + ADP [cytoplasm] + Phosphate [cytoplasm] + 1,4-alpha-D-glucan [cytoplasm] | several | - | G_QQV12066__46__1 and G_QQV12068__46__1 | -
Sn-Glycerol 3-phosphate transport via ABC system (periplasm) | ATP [cytoplasm] + H2O [cytoplasm] + Glycerol 3-phosphate [periplasm] → H+ [cytoplasm] + Glycerol 3-phosphate [cytoplasm] + ADP [cytoplasm] + Phosphate [cytoplasm] | several | 3.6.3.20 | G_QQV12069__46__1 and G_QQV12066__46__1 and G_QQV12067__46__1 and G_QQV12068__46__1 | -
Sn-glycerol-3-phosphoglycerol transport via ABC system (periplasm) | ATP [cytoplasm] + H2O [cytoplasm] + Glycerophosphoglycerol [periplasm] → Glycerophosphoglycerol [cytoplasm] + H+ [cytoplasm] + ADP [cytoplasm] + Phosphate [cytoplasm] | several | - | G_QQV12069__46__1 and G_QQV12066__46__1 and G_QQV12067__46__1 and G_QQV12068__46__1 | -
Sn-glycerol-3-phosphoethanolamine transport via ABC system (periplasm) | ATP [cytoplasm] + H2O [cytoplasm] + Sn-Glycero-3-phospho-1-inositol [periplasm] → H+ [cytoplasm] + ADP [cytoplasm] + Phosphate [cytoplasm] + Sn-Glycero-3-phospho-1-inositol [cytoplasm] | several | - | G_QQV12069__46__1 and G_QQV12066__46__1 and G_QQV12067__46__1 and G_QQV12068__46__1 | -
Sn-glycerol-3-phosphoserine transport via ABC system (periplasm) | ATP [cytoplasm] + H2O [cytoplasm] + Glycerophosphoserine [periplasm] → Glycerophosphoserine [cytoplasm] + H+ [cytoplasm] + ADP [cytoplasm] + Phosphate [cytoplasm] | several | - | G_QQV12069__46__1 and G_QQV12066__46__1 and G_QQV12067__46__1 and G_QQV12068__46__1 | -
Sn-Glycerol 2-phosphate transport via ABC system (periplasm) | ATP [cytoplasm] + Glycerol 2-phosphate [periplasm] + H2O [cytoplasm] → H+ [cytoplasm] + ADP [cytoplasm] + Phosphate [cytoplasm] + Glycerol 2-phosphate [cytoplasm] | several | - | G_QQV12069__46__1 and G_QQV12066__46__1 and G_QQV12067__46__1 and G_QQV12068__46__1 | -
Transport of poly-?-1,6-N-acetyl-D-glucosamine (poly-?-1,6-N-acetyl-D-glucosamine synthase) | Poly-?-1,6-N-acetyl-D-glucosamine [cytoplasm] → Poly-?-1,6-N-acetyl-D-glucosamine [periplasm] | several | - | G_QQV11496__46__1 | -
Sulfoacetate transport via ABC system (periplasm) | ATP [cytoplasm] + Sulfoacetate [periplasm] + H2O [cytoplasm] → H+ [cytoplasm] + Sulfoacetate [cytoplasm] + ADP [cytoplasm] + Phosphate [cytoplasm] | several | - | (G_QQV15406__46__1 and G_QQV15401__46__1 and G_QQV15399__46__1) or G_QQV17559__46__1 or G_QQV12268__46__1 | -
Methanesulfonate transport via ABC system (periplasm) | ATP [cytoplasm] + H2O [cytoplasm] + Methanesulfonate [periplasm] → H+ [cytoplasm] + ADP [cytoplasm] + Phosphate [cytoplasm] + Methanesulfonate [cytoplasm] | several | - | (G_QQV15406__46__1 and G_QQV15401__46__1 and G_QQV15399__46__1) or G_QQV12268__46__1 or G_QQV17559__46__1 | -
Shikimate transport in via proton symport (periplasm) | H+ [periplasm] + Shikimate [periplasm] → H+ [cytoplasm] + Shikimate [cytoplasm] | several | - | G_QQV11640__46__1 | -
Aerobactin transport via ABC system (periplasm) | ATP [cytoplasm] + Aerobactin [periplasm] + H2O [cytoplasm] → H+ [cytoplasm] + ADP [cytoplasm] + Phosphate [cytoplasm] + Aerobactin [cytoplasm] | several | - | G_QQV14065__46__1 or G_QQV12303__46__1 | -
Methylpshophonic acid abc transporter | Methylphosphonic acid [periplasm] + ATP [cytoplasm] + H2O [cytoplasm] → H+ [cytoplasm] + Methylphosphonic acid [cytoplasm] + ADP [cytoplasm] + Phosphate [cytoplasm] | several | - | G_QQV13937__46__1 and G_QQV13939__46__1 and (G_QQV13938__46__1 or G_QQV13938__46__1) | -
F- efflux transport | Fluoride [cytoplasm] → Fluoride [periplasm] | several | - | G_QQV17292__46__1 | -
Indole transport via proton symport, irreversible (periplasm) | H+ [cytoplasm] + Indole [cytoplasm] → H+ [periplasm] + Indole [periplasm] | several | - | G_QQV11740__46__1 and G_QQV17521__46__1 and G_QQV15565__46__1 | -
L-aspartate transport via ABC system (periplasm) | ATP [cytoplasm] + L-Aspartate [periplasm] + H2O [cytoplasm] → H+ [cytoplasm] + L-Aspartate [cytoplasm] + ADP [cytoplasm] + Phosphate [cytoplasm] | several | 3.6.3.21 | (G_QQV15105__46__1 or G_QQV15590__46__1) and (G_QQV15103__46__1 or G_QQV15588__46__1 or G_QQV12366__46__1 or G_QQV13908__46__1 or G_QQV14588__46__1 or G_QQV14769__46__1) and (G_QQV15104__46__1 or G_QQV15589__46__1 or G_QQV15671__46__1 or G_QQV12251__46__1) and G_QQV15106__46__1 | -
L-glutamate transport via ABC system (periplasm) | ATP [cytoplasm] + H2O [cytoplasm] + L-Glutamate [periplasm] → H+ [cytoplasm] + ADP [cytoplasm] + Phosphate [cytoplasm] + L-Glutamate [cytoplasm] | several | 3.6.3.21 | G_QQV15105__46__1 and G_QQV15103__46__1 and G_QQV15104__46__1 and G_QQV15106__46__1 | -
3-phenylpropionate transport via proton symport, reversible (periplasm) | Phenylpropanoate [periplasm] + H+ [periplasm] ⇌ H+ [cytoplasm] + Phenylpropanoate [cytoplasm] | several | - | G_QQV12413__46__1 | -
Na+/Propionate symporter (periplasm) | Sodium [periplasm] + Propionate (n-C3:0) [periplasm] → Propionate (n-C3:0) [cytoplasm] + Sodium [cytoplasm] | several | - | G_QQV13042__46__1 | -
L-histidine transport via ABC system (periplasm) | L-Histidine [periplasm] + ATP [cytoplasm] + H2O [cytoplasm] → H+ [cytoplasm] + ADP [cytoplasm] + Phosphate [cytoplasm] + L-Histidine [cytoplasm] | several | 3.6.3.21 | (G_QQV13022__46__1 and G_QQV17708__46__1) or G_QQV14081__46__1 or G_QQV14082__46__1 | -
Deoxyinosine transport in via proton symport (periplasm) | Deoxyinosine [periplasm] + H+ [periplasm] → H+ [cytoplasm] + Deoxyinosine [cytoplasm] | several | - | G_QQV13165__46__1 | -
Maltotetraose transport via ABC system (periplasm) | Maltotetraose [periplasm] + ATP [cytoplasm] + H2O [cytoplasm] → H+ [cytoplasm] + ADP [cytoplasm] + Phosphate [cytoplasm] + Maltotetraose [cytoplasm] | several | 3.6.3 | G_QQV15155__46__1 and G_QQV15628__46__1 and G_QQV15629__46__1 and G_QQV15679__46__1 and G_QQV15681__46__1 and G_QQV16338__46__1 and G_QQV17172__46__1 and G_QQV11483__46__1 and G_QQV12360__46__1 and G_QQV12269__46__1 and G_QQV11957__46__1 and G_QQV12627__46__1 and G_QQV13852__46__1 and G_QQV13866__46__1 and G_QQV14623__46__1 and G_QQV14624__46__1 | -
Maltotriose transport via ABC system (periplasm) | ATP [cytoplasm] + Maltotriose [periplasm] + H2O [cytoplasm] → H+ [cytoplasm] + ADP [cytoplasm] + Phosphate [cytoplasm] + Maltotriose [cytoplasm] | several | 3.6.3 | G_QQV15155__46__1 and G_QQV15628__46__1 and G_QQV15629__46__1 and G_QQV15679__46__1 and G_QQV15681__46__1 and G_QQV16338__46__1 and G_QQV17172__46__1 and G_QQV11483__46__1 and G_QQV12360__46__1 and G_QQV12269__46__1 and G_QQV11957__46__1 and G_QQV12627__46__1 and G_QQV13852__46__1 and G_QQV13866__46__1 and G_QQV14623__46__1 and G_QQV14624__46__1 | -
Maltohexaose transport via ABC system (periplasm) | ATP [cytoplasm] + H2O [cytoplasm] + Maltohexaose [periplasm] → H+ [cytoplasm] + ADP [cytoplasm] + Phosphate [cytoplasm] + Maltohexaose [cytoplasm] | several | - | G_QQV15155__46__1 and G_QQV15628__46__1 and G_QQV15629__46__1 and G_QQV15679__46__1 and G_QQV15681__46__1 and G_QQV16338__46__1 and G_QQV17172__46__1 and G_QQV11483__46__1 and G_QQV12360__46__1 and G_QQV12269__46__1 and G_QQV11957__46__1 and G_QQV12627__46__1 and G_QQV13852__46__1 and G_QQV13866__46__1 and G_QQV14623__46__1 and G_QQV14624__46__1 | -
Maltose transport via ABC system (periplasm) | Maltose [periplasm] + ATP [cytoplasm] + H2O [cytoplasm] → H+ [cytoplasm] + Maltose [cytoplasm] + ADP [cytoplasm] + Phosphate [cytoplasm] | several | 3.6.3.19 | G_QQV15155__46__1 and G_QQV15628__46__1 and G_QQV15629__46__1 and G_QQV15679__46__1 and G_QQV15681__46__1 and G_QQV16338__46__1 and G_QQV17172__46__1 and G_QQV11483__46__1 and G_QQV12360__46__1 and G_QQV12269__46__1 and G_QQV11957__46__1 and G_QQV12627__46__1 and G_QQV13852__46__1 and G_QQV13866__46__1 and G_QQV14623__46__1 and G_QQV14624__46__1 | -
Allantoin transport in via proton symport (periplasm) | H+ [periplasm] + Allantoin [periplasm] ⇌ H+ [cytoplasm] + Allantoin [cytoplasm] | several | - | G_QQV17600__46__1 | -
Chitobiose transport via PEP:Pyr PTS (periplasm) | N,N'-diacetylchitobiose [periplasm] + Phosphoenolpyruvate [cytoplasm] → Diacetylchitobiose-6-phosphate [cytoplasm] + Pyruvate [cytoplasm] | several | - | G_QQV11446__46__1 and G_QQV14141__46__1 | -
Cellobiose transport via PEPPyr PTS | Phosphoenolpyruvate [cytoplasm] + Cellobiose [extracellular] → 6-Phospho-beta-D-glucosyl-(1,4)-D-glucose [cytoplasm] + Pyruvate [cytoplasm] | several | - | G_QQV11446__46__1 and G_QQV14141__46__1 | -
L-xylulose transport in via proton symport (periplasm) | H+ [periplasm] + L-Xylulose [periplasm] → H+ [cytoplasm] + L-Xylulose [cytoplasm] | several | - | G_QQV14362__46__1 and G_QQV17311__46__1 and G_QQV17310__46__1 | -
D-xylose transport via ABC system (periplasm) | ATP [cytoplasm] + D-Xylose [periplasm] + H2O [cytoplasm] → H+ [cytoplasm] + ADP [cytoplasm] + Phosphate [cytoplasm] + D-Xylose [cytoplasm] | several | - | G_QQV13717__46__1 and G_QQV13718__46__1 and G_QQV13719__46__1 | -
D-allose transport via ABC system (periplasm) | D-Allose [periplasm] + ATP [cytoplasm] + H2O [cytoplasm] → H+ [cytoplasm] + D-Allose [cytoplasm] + ADP [cytoplasm] + Phosphate [cytoplasm] | several | - | G_QQV13718__46__1 | -
D-ribose transport via ABC system (periplasm) | ATP [cytoplasm] + D-Ribose [periplasm] + H2O [cytoplasm] → H+ [cytoplasm] + D-Ribose [cytoplasm] + ADP [cytoplasm] + Phosphate [cytoplasm] | several | 3.6.3.17 | G_QQV13719__46__1 and G_QQV13718__46__1 | -
D-galactose transport via ABC system (periplasm) | D-Galactose [periplasm] + ATP [cytoplasm] + H2O [cytoplasm] → H+ [cytoplasm] + ADP [cytoplasm] + Phosphate [cytoplasm] + D-Galactose [cytoplasm] | several | 3.6.3.17 | G_QQV13719__46__1 and G_QQV13718__46__1 | -
Arsenite efflux via ATP hydrolysis (periplasm) | Arsenite [cytoplasm] + ATP [cytoplasm] + H2O [cytoplasm] → H+ [cytoplasm] + ADP [cytoplasm] + Phosphate [cytoplasm] + Arsenite [periplasm] | several | 3.6.3.16 | G_QQV13623__46__1 | -
D-glucose transport via ABC system (periplasm) | ATP [cytoplasm] + H2O [cytoplasm] + D-Glucose [periplasm] → H+ [cytoplasm] + ADP [cytoplasm] + Phosphate [cytoplasm] + D-Glucose [cytoplasm] | several | 3.6.3.17 | G_QQV13718__46__1 and G_QQV13719__46__1 | -
Autoinducer-2 ABC transporter | (2R,4S)-2-methyl-2,3,3,4-tetrahydroxytetrahydrofuran [periplasm] + ATP [cytoplasm] + H2O [cytoplasm] → H+ [cytoplasm] + (2R,4S)-2-methyl-2,3,3,4-tetrahydroxytetrahydrofuran [cytoplasm] + ADP [cytoplasm] + Phosphate [cytoplasm] | several | - | G_QQV13718__46__1 | -
Cyanate transport via proton symport (periplasm) | H+ [periplasm] + Cyanate [periplasm] → H+ [cytoplasm] + Cyanate [cytoplasm] | several | - | G_QQV14147__46__1 | -
3-(3-hydroxyphenyl)propionate transport via proton symport, reversible (periplasm) | H+ [periplasm] + 3-(3-hydroxy-phenyl)propionate [periplasm] ⇌ H+ [cytoplasm] + 3-(3-hydroxy-phenyl)propionate [cytoplasm] | several | - | G_QQV13833__46__1 | -
3-hydroxycinnamic acid transport via proton symport, reversible (periplasm) | H+ [periplasm] + 3-hydroxycinnamic acid [periplasm] ⇌ H+ [cytoplasm] + 3-hydroxycinnamic acid [cytoplasm] | several | - | G_QQV13833__46__1 | -
Na+/Proline-L symporter (periplasm) | Sodium [periplasm] + L-Proline [periplasm] → L-Proline [cytoplasm] + Sodium [cytoplasm] | several | - | G_QQV15351__46__1 | -
D-xylose transport in via proton symport (periplasm) | H+ [periplasm] + D-Xylose [periplasm] → H+ [cytoplasm] + D-Xylose [cytoplasm] | several | - | G_QQV12616__46__1 | -
Thiamine transport via ABC system (periplasm) | ATP [cytoplasm] + H2O [cytoplasm] + Thiamin [periplasm] → H+ [cytoplasm] + ADP [cytoplasm] + Phosphate [cytoplasm] + Thiamin [cytoplasm] | several | - | G_QQV15127__46__1 | -
Guanosine transport out via proton antiport (periplasm) | H+ [periplasm] + Guanosine [cytoplasm] → H+ [cytoplasm] + Guanosine [periplasm] | several | - | G_QQV17512__46__1 | -
Ethanesulfonate transport via ABC system (periplasm) | ATP [cytoplasm] + H2O [cytoplasm] + Ethanesulfonate [periplasm] → H+ [cytoplasm] + ADP [cytoplasm] + Phosphate [cytoplasm] + Ethanesulfonate [cytoplasm] | several | - | G_QQV15406__46__1 and G_QQV15401__46__1 and G_QQV15399__46__1 | -
Deoxyuridine transport in via proton symport (periplasm) | H+ [periplasm] + Deoxyuridine [periplasm] → Deoxyuridine [cytoplasm] + H+ [cytoplasm] | several | - | G_QQV13120__46__1 | -
Adenosylcobalamin transport via ABC system (periplasm) | ATP [cytoplasm] + Adenosylcobalamin [periplasm] + H2O [cytoplasm] → Adenosylcobalamin [cytoplasm] + H+ [cytoplasm] + ADP [cytoplasm] + Phosphate [cytoplasm] | several | - | G_QQV14065__46__1 and G_QQV14064__46__1 | -
Coprogen transport via ABC system (periplasm) | ATP [cytoplasm] + H2O [cytoplasm] + Coprogen [periplasm] → H+ [cytoplasm] + ADP [cytoplasm] + Phosphate [cytoplasm] + Coprogen [cytoplasm] | several | - | G_QQV14065__46__1 and G_QQV12303__46__1 | -
Orotate transport via proton symport (2 H) (periplasm) | 2 H+ [periplasm] + Orotate [periplasm] → 2 H+ [cytoplasm] + Orotate [cytoplasm] | several | - | G_QQV14217__46__1 | -
D-alanyl-D-alanine (DalaDala) transport via ABC system (periplasm) | D-Alanyl-D-alanine [periplasm] + ATP [cytoplasm] + H2O [cytoplasm] → H+ [cytoplasm] + ADP [cytoplasm] + Phosphate [cytoplasm] + D-Alanyl-D-alanine [cytoplasm] | several | - | - | -
D-alanine transport in via proton symport (periplasm) | H+ [periplasm] + D-Alanine [periplasm] → H+ [cytoplasm] + D-Alanine [cytoplasm] | several | - | - | -
L-threonine transport via ABC system (periplasm) | ATP [cytoplasm] + L-Threonine [periplasm] + H2O [cytoplasm] → L-Threonine [cytoplasm] + H+ [cytoplasm] + ADP [cytoplasm] + Phosphate [cytoplasm] | several | - | (G_QQV16865__46__1 or G_QQV12076__46__1 or G_QQV12076__46__1 or G_QQV17533__46__1 or G_QQV13037__46__1 or G_QQV14643__46__1 or G_QQV14676__46__1) and (G_QQV12075__46__1 or G_QQV12005__46__1 or G_QQV13038__46__1 or G_QQV13732__46__1 or G_QQV14642__46__1 or G_QQV14675__46__1) and (G_QQV12074__46__1 or G_QQV13039__46__1 or G_QQV14641__46__1) and (G_QQV12073__46__1 or G_QQV13040__46__1 or G_QQV14640__46__1) and (G_QQV12072__46__1 or G_QQV12061__46__1) | -
L-threonine efflux transport via proton antiport (periplasm) | L-Threonine [cytoplasm] + H+ [periplasm] → H+ [cytoplasm] + L-Threonine [periplasm] | several | - | G_QQV14705__46__1 | -
L-threonine reversible transport via proton symport (periplasm) | H+ [periplasm] + L-Threonine [periplasm] → L-Threonine [cytoplasm] + H+ [cytoplasm] | several | - | G_QQV17515__46__1 or G_QQV11829__46__1 | -
L-threonine  via sodium symport (periplasm) | Sodium [periplasm] + L-Threonine [periplasm] → L-Threonine [cytoplasm] + Sodium [cytoplasm] | several | - | G_QQV17553__46__1 | -
Choline transport via ABC system (periplasm) | ATP [cytoplasm] + Choline [periplasm] + H2O [cytoplasm] → H+ [cytoplasm] + Choline [cytoplasm] + ADP [cytoplasm] + Phosphate [cytoplasm] | several | - | G_QQV13726__46__1 and G_QQV13725__46__1 and G_QQV13724__46__1 | -
Choline transport via proton antiport (periplasm) | H+ [periplasm] + Choline [cytoplasm] → H+ [cytoplasm] + Choline [periplasm] | several | - | G_QQV16270__46__1 | -
Choline transport via proton symport (periplasm) | H+ [periplasm] + Choline [periplasm] → H+ [cytoplasm] + Choline [cytoplasm] | several | - | G_QQV16366__46__1 | -
Formate transport via diffusion (cytoplasm to periplasm) | Formate [cytoplasm] → Formate [periplasm] | several | - | - | -
Formate transport via proton symport (uptake only, periplasm) | H+ [periplasm] + Formate [periplasm] → H+ [cytoplasm] + Formate [cytoplasm] | several | - | G_QQV14022__46__1 | -
L-leucine transport via ABC system (periplasm) | ATP [cytoplasm] + H2O [cytoplasm] + L-Leucine [periplasm] → H+ [cytoplasm] + ADP [cytoplasm] + Phosphate [cytoplasm] + L-Leucine [cytoplasm] | several | - | (G_QQV16865__46__1 or G_QQV12076__46__1 or G_QQV12076__46__1 or G_QQV17533__46__1 or G_QQV13037__46__1 or G_QQV14643__46__1 or G_QQV14676__46__1) and (G_QQV12075__46__1 or G_QQV12005__46__1 or G_QQV13038__46__1 or G_QQV13732__46__1 or G_QQV14642__46__1 or G_QQV14675__46__1) and (G_QQV12074__46__1 or G_QQV13039__46__1 or G_QQV14641__46__1) and (G_QQV12073__46__1 or G_QQV13040__46__1 or G_QQV14640__46__1) and (G_QQV12072__46__1 or G_QQV12061__46__1) | -
L-leucine transport out via proton antiport (periplasm) | H+ [periplasm] + L-Leucine [cytoplasm] → H+ [cytoplasm] + L-Leucine [periplasm] | several | - | G_QQV13602__46__1 | -
L-methionine transport via ABC system (periplasm) | ATP [cytoplasm] + L-Methionine [periplasm] + H2O [cytoplasm] → H+ [cytoplasm] + ADP [cytoplasm] + L-Methionine [cytoplasm] + Phosphate [cytoplasm] | several | - | ((G_QQV15397__46__1 or G_QQV15405__46__1 or G_QQV15925__46__1 or G_QQV12090__46__1 or G_QQV13181__46__1 or G_QQV14695__46__1 or G_QQV14806__46__1) and (G_QQV15403__46__1 or G_QQV15923__46__1 or G_QQV15923__46__1)) or G_QQV15404__46__1 or G_QQV15924__46__1 or G_QQV13179__46__1 | -
L-methionine tranport out via proton antiport (periplasm) | H+ [periplasm] + L-Methionine [cytoplasm] → H+ [cytoplasm] + L-Methionine [periplasm] | several | - | G_QQV13602__46__1 | -
L-serine via sodium symport (periplasm) | Sodium [periplasm] + L-Serine [periplasm] → L-Serine [cytoplasm] + Sodium [cytoplasm] | several | - | - | -
L-serine export via facilitated transport | L-Serine [cytoplasm] → L-Serine [periplasm] | several | - | G_QQV15108__46__1 | -
L-serine reversible transport via proton symport (periplasm) | H+ [periplasm] + L-Serine [periplasm] → H+ [cytoplasm] + L-Serine [cytoplasm] | several | - | - | -
Glycine betaine transport via ABC system (periplasm) | ATP [cytoplasm] + H2O [cytoplasm] + Glycine betaine [periplasm] → H+ [cytoplasm] + Glycine betaine [cytoplasm] + ADP [cytoplasm] + Phosphate [cytoplasm] | several | - | G_QQV13725__46__1 | -
Glycine betaine transport via proton antiport (periplasm) | Glycine betaine [cytoplasm] + H+ [periplasm] → H+ [cytoplasm] + Glycine betaine [periplasm] | several | - | G_QQV13725__46__1 | -
Glycine betaine transport via proton symport (periplasm) | H+ [periplasm] + Glycine betaine [periplasm] → H+ [cytoplasm] + Glycine betaine [cytoplasm] | several | - | G_QQV16366__46__1 | -
L-cysteine export via facilitated transport | L-Cysteine [cytoplasm] → L-Cysteine [periplasm] | several | - | G_QQV15108__46__1 or G_QQV14827__46__1 or G_QQV15182__46__1 or G_QQV15211__46__1 or G_QQV15239__46__1 or G_QQV15843__46__1 or G_QQV11550__46__1 or G_QQV13209__46__1 or G_QQV13602__46__1 or G_QQV14702__46__1 or G_QQV14755__46__1 or G_QQV14755__46__1 | -
L-cysteine uptake via ABC system (periplasm) | ATP [cytoplasm] + L-Cysteine [periplasm] + H2O [cytoplasm] → H+ [cytoplasm] + ADP [cytoplasm] + Phosphate [cytoplasm] + L-Cysteine [cytoplasm] | several | 3.6.3.21 | G_QQV17183__46__1 and G_QQV14081__46__1 and G_QQV17708__46__1 | -
L-cysteine export via ABC system (cytoplasm to periplasm) | L-Cysteine [cytoplasm] + ATP [cytoplasm] + H2O [cytoplasm] → H+ [cytoplasm] + ADP [cytoplasm] + Phosphate [cytoplasm] + L-Cysteine [periplasm] | several | 3.6.3.21 | G_QQV11662__46__1 and G_QQV14782__46__1 | -
Uracil transport in via proton symport (periplasm) | H+ [periplasm] + Uracil [periplasm] → H+ [cytoplasm] + Uracil [cytoplasm] | several | - | G_QQV13848__46__1 or G_QQV13848__46__1 | -
Uracil export via facillitated diffusion (periplasm) | Uracil [cytoplasm] → Uracil [periplasm] | several | - | - | -
Glutathione export via ABC system (cytoplasm to periplasm) | Reduced glutathione [cytoplasm] + ATP [cytoplasm] + H2O [cytoplasm] → H+ [cytoplasm] + ADP [cytoplasm] + Phosphate [cytoplasm] + Reduced glutathione [periplasm] | several | - | G_QQV14781__46__1 and (G_QQV14782__46__1 or G_QQV14782__46__1) | -
Reduced glutathione via ABC system (periplasm) | ATP [cytoplasm] + H2O [cytoplasm] + Reduced glutathione [periplasm] → H+ [cytoplasm] + Reduced glutathione [cytoplasm] + ADP [cytoplasm] + Phosphate [cytoplasm] | several | - | G_QQV16511__46__1 and G_QQV16510__46__1 and (G_QQV16508__46__1 or G_QQV16508__46__1 or G_QQV16508__46__1 or G_QQV17518__46__1) and G_QQV16509__46__1 | -
L-lysine transport out via proton antiport (cytoplasm to periplasm) | H+ [periplasm] + L-Lysine [cytoplasm] → H+ [cytoplasm] + L-Lysine [periplasm] | several | - | G_QQV13794__46__1 or G_QQV14827__46__1 or G_QQV15182__46__1 or G_QQV15211__46__1 or G_QQV15239__46__1 or G_QQV15843__46__1 or G_QQV11550__46__1 or G_QQV13209__46__1 or G_QQV13602__46__1 or G_QQV14702__46__1 or G_QQV14755__46__1 or G_QQV14755__46__1 | -
L-lysine transport in via proton symport (periplasm) | H+ [periplasm] + L-Lysine [periplasm] → H+ [cytoplasm] + L-Lysine [cytoplasm] | several | - | G_QQV17536__46__1 or G_QQV17579__46__1 | -
L-lysine transport via ABC system (periplasm) | ATP [cytoplasm] + H2O [cytoplasm] + L-Lysine [periplasm] → H+ [cytoplasm] + ADP [cytoplasm] + Phosphate [cytoplasm] + L-Lysine [cytoplasm] | several | 3.6.3.21 | G_QQV13022__46__1 and G_QQV17708__46__1 and G_QQV14081__46__1 | -
L-arginine transport out via proton antiport (cytoplasm to periplasm) | L-Arginine [cytoplasm] + H+ [periplasm] → H+ [cytoplasm] + L-Arginine [periplasm] | several | - | G_QQV13794__46__1 or G_QQV14827__46__1 | -
L-arginine transport via ABC system (periplasm) | ATP [cytoplasm] + H2O [cytoplasm] + L-Arginine [periplasm] → H+ [cytoplasm] + L-Arginine [cytoplasm] + ADP [cytoplasm] + Phosphate [cytoplasm] | several | 3.6.3.21 | (G_QQV11869__46__1 and G_QQV17708__46__1 and G_QQV14081__46__1) or (G_QQV13022__46__1 and G_QQV17708__46__1 and G_QQV12304__46__1 and G_QQV11869__46__1 and G_QQV17562__46__1) | -
Arginine/agmatine antiport (periplasm) | Agmatine [cytoplasm] + L-Arginine [periplasm] ⇌ L-Arginine [cytoplasm] + Agmatine [periplasm] | several | - | G_QQV16015__46__1 | -
Glycine transport in via proton symport (periplasm) | H+ [periplasm] + Glycine [periplasm] → H+ [cytoplasm] + Glycine [cytoplasm] | several | - | G_QQV16366__46__1 | -
Glycine transport via facillitated diffusion | Glycine [cytoplasm] ⇌ Glycine [periplasm] | several | - | G_QQV12984__46__1 | -
Spermidine transport out via proton antiport (periplasm) | H+ [periplasm] + Spermidine [cytoplasm] → H+ [cytoplasm] + Spermidine [periplasm] | several | - | G_QQV16270__46__1 | -
Spermidine transport via ABC system (periplasm) | ATP [cytoplasm] + Spermidine [periplasm] + H2O [cytoplasm] → H+ [cytoplasm] + ADP [cytoplasm] + Phosphate [cytoplasm] + Spermidine [cytoplasm] | several | 3.6.3.31 | (G_QQV17029__46__1 and G_QQV17032__46__1 and G_QQV13770__46__1 and G_QQV17031__46__1) or G_QQV13771__46__1 | -
Inosine transport in via proton symport (periplasm) | H+ [periplasm] + Inosine [periplasm] → H+ [cytoplasm] + Inosine [cytoplasm] | several | - | G_QQV15136__46__1 and G_QQV15139__46__1 | -
Inosine transport out via proton antiport (perisplasm) | H+ [periplasm] + Inosine [cytoplasm] → H+ [cytoplasm] + Inosine [periplasm] | several | - | G_QQV17512__46__1 | -